# Nitrogen cycle - Pseudonocardia sp. EC080625-04
KEGG pathway psee01310
Organism: Pseudonocardia sp. EC080625-04 (Prokaryotes > Bacteria > Actinomycetota > Pseudonocardia)
Derived from the reference map by orthology, which does not show that the pathway is active here.
Class: Pathway map

This map is essentially the same as map00910 Nitrogen metabolism, but an emphasis here is how chemical compounds are transformed as a biogeochemical cycle and how different microorganisms are involved in specific transformation processes represented by KEGG module M numbers. They include: nitrogen fixation of converting atmospheric nitrogen to ammonia by diazotrophs, such as Rhizobium and Klebsiella, nitrification or oxidation of ammonia to nitrite and nitrate by denitrifying bacteria, such as Nitrosospira, denitrification or reduction of nitrate ultimately to molecular nitrogen by denitrifying bacteria, such as Pseudomonas, dissimilatory nitrate reduction from nitrate to ammonia by many bacteria including Enterobacteria, and annamox or anaerobic ammonium oxidation for conversion of nitrite and ammonium ion directly to molecular nitrogen by certain Planctomycetota. In the nitrogen cycle, eukaryotes are involved only in the energy-consuming assimilatory nitrate reduction. More details of organism groups responsible for each transformation step can be viewed from Taxonomy mapping.

Reactions:
* Nitrite => Ammonia. Ammonia + 3 NAD+ + 2 H2O <=> Nitrite + 3 NADH + 3 H+ (R00787, EC 1.7.1.15). Catalysed by nitrite reductase (NADH) large subunit: FRP1_21640; nitrite reductase (NADH) small subunit: FRP1_21635.
